One subsystem of Lactobacillus sp. HMSC061B07 (Tjmoutinho/Lactobacillus), a genome-scale metabolic model of Lactobacillus sp. HMSC061B07: 6 reactions and 2 genes.
The model file names no subsystems; reactions are grouped by the subsystem or pathway that their identifiers have in BiGG, VMH, KEGG or MetaCyc, so a group may be only a fragment of its pathway.

reaction | equation | compartment | EC | gene rule | PMID
chenodeoxycholoyltaurine amidohydrolase | H2O + Taurochenodeoxycholate ⇌ Taurine + Chenodiol | cytosol | 3.5.1.24, 3.5.1.74 | 1739373_._3_._peg_._1331 | -
Taurocholate amidohydrolase | H2O + Taurocholate ⇌ Taurine + Cholate | cytosol | 3.5.1.24 | 1739373_._3_._peg_._1331 | -
Glycocholate amidohydrolase | H2O + Glycocholate ⇌ Glycine + Cholate | cytosol | 3.5.1.24 | 1739373_._3_._peg_._1331 | -
Glycochenodeoxycholate amidohydrolase | H2O + Glycochenodeoxycholate ⇌ Glycine + Chenodiol | cytosol | 3.5.1.24 | 1739373_._3_._peg_._1331 | -
3alpha,7alpha,12alpha-trihydroxy-5beta-cholanoyl-CoA:propanoyl-CoA C-acyltransferase | Propionyl-CoA + Choloyl-CoA ⇌ CoA + 3alpha,7alpha,12alpha-Trihydroxy-5beta-24-oxocholestanoyl-CoA | cytosol | 2.3.1.176 | 1739373_._3_._peg_._1546 | -
Propanoyl-CoA:acetyl-CoA C-acyltransferase | Propionyl-CoA + Chenodeoxycholoyl-CoA ⇌ CoA + 3alpha,7alpha-Dihydroxy-5beta-24-oxocholestanoyl-CoA | cytosol | 2.3.1.176 | 1739373_._3_._peg_._1546 | -

Genes: 1739373_._3_._peg_._1331, 1739373_._3_._peg_._1546

Subsystem: Primary bile acid biosynthesis